1196166.3 (emmamglass/PATHGENN): Tyrosine metabolism
Organism: Listeria monocytogenes serotype 1/2a str. 10-0813
3 reactions and 4 genes.
The model file names no subsystems; reactions are grouped by the subsystem or pathway that their identifiers have in BiGG, VMH, KEGG or MetaCyc, so a group may be only a fragment of its pathway.
Identifiers like lmt:LMRG_01332 are KEGG genes, often of other species, which seem to stand in for this genome's matching genes.

- 3,4-Dihydroxymandelaldehyde + NADH + H+ <=> 3,4-Dihydroxyphenylethyleneglycol + NAD in the cytosol. 3,4-Dihydroxyphenylglycolaldehyde Reductase (EC 1.1.1.1), encoded by lmt:LMRG_01332 or reh:H16_B1699 or btw:BF38_4662.
- 3-Fumarylpyruvate + H2O => Pyruvate + H+ + Fumarate in the cytosol. 3-Fumarylpyruvate Fumarylhydrolase (EC 3.7.1.-, 3.7.1.20, 3.7.1.5), encoded by siv:SSIL_3715.
- 2 p-hydroxyphenylpyruvate + O2 => 2 4-Hydroxyphenylacetate + 2 CO2 in the cytosol. 4-Hydroxyphenylpyruvate:oxygen oxidoreductase (decarboxylating) (EC 1.2.3.13), no gene assigned.

Genes: lmt:LMRG_01332, reh:H16_B1699, btw:BF38_4662, siv:SSIL_3715